One subsystem of Path2Models BMID000000140929, a genome-scale metabolic model of Desulfotomaculum reducens (strain MI-1): 19 reactions and 31 genes.
The model assigns no subsystems; reactions are grouped by the KEGG pathway of their KEGG reaction, so a group may be only a fragment of its pathway. Arrows are two-way because the pipeline did not curate directions.

1. oxalosuccinate carboxy-lyase (2-oxoglutarate-forming), EC 1.1.1.41, 1.1.1.42, 4.1.1.-
   H(+) + oxalatosuccinate(3-) <=> CO(2) + 2-oxoglutarate  (intracellular)
   Genes: Dred_3254

2. 2-oxoglutarate:ferredoxin oxidoreductase (decarboxylating), EC 1.2.7.3
   2 H(+) + CO(2) + 2 reduced ferredoxin + succinyl-CoA(5-) <=> CoA + 2 oxidized ferredoxin + 2-oxoglutarate  (intracellular)
   Genes: Dred_0047 or Dred_0048 or Dred_0049 or Dred_0050 or Dred_2824 or Dred_2825 or Dred_0365 or Dred_0608 or Dred_2832

3. Isocitrate:NAD+ oxidoreductase (decarboxylating), EC 1.1.1.286, 1.1.1.41
   NAD(+) + isocitrate(3-) <=> NADH(2-) + CO(2) + 2-oxoglutarate  (intracellular)
   Genes: Dred_3254

4. R00621, EC 1.2.4.2
   2 H(+) + 2-oxoglutarate + Thiamine diphosphate <=> CO(2) + 3-Carboxy-1-hydroxypropyl-ThPP  (intracellular)
   Genes: Dred_0047 or Dred_0048 or Dred_0049 or Dred_0050 or Dred_0365 or Dred_0608 or Dred_2824 or Dred_2825 or Dred_2832

5. R03316, EC 1.2.4.2
   [Dihydrolipoyllysine-residue succinyltransferase] S-succinyldihydrolipoyllysine + Thiamine diphosphate <=> 3-Carboxy-1-hydroxypropyl-ThPP + Enzyme N6-(lipoyl)lysine  (intracellular)
   Genes: Dred_0047 or Dred_0048 or Dred_0049 or Dred_0050 or Dred_0365 or Dred_0608 or Dred_2824 or Dred_2825 or Dred_2832

6. enzyme N6-(dihydrolipoyl)lysine:NAD+ oxidoreductase, EC 1.8.1.4
   H(+) + NADH(2-) + Enzyme N6-(lipoyl)lysine <=> dihydrolipoylprotein + NAD(+)  (intracellular)
   Genes: Dred_0365 or Dred_0608 or Dred_2832 or Dred_0047 or Dred_0048 or Dred_0049 or Dred_0050 or Dred_2824 or Dred_2825

7. succinyl-CoA:enzyme N6-(dihydrolipoyl)lysine S-succinyltransferase, EC 2.3.1.61
   dihydrolipoylprotein + succinyl-CoA(5-) <=> CoA + [Dihydrolipoyllysine-residue succinyltransferase] S-succinyldihydrolipoyllysine  (intracellular)
   Genes: Dred_0047 or Dred_0048 or Dred_0049 or Dred_0050 or Dred_0365 or Dred_0608 or Dred_2824 or Dred_2825 or Dred_2832

8. acetyl-CoA:enzyme N6-(dihydrolipoyl)lysine S-acetyltransferase, EC 2.3.1.12
   dihydrolipoylprotein + acetyl-CoA(4-) <=> CoA + [Dihydrolipoyllysine-residue acetyltransferase] S-acetyldihydrolipoyllysine  (intracellular)
   Genes: Dred_0365 or Dred_0608 or Dred_2832

9. R03270, EC 1.2.4.1
   H(+) + [Dihydrolipoyllysine-residue acetyltransferase] S-acetyldihydrolipoyllysine + Thiamine diphosphate <=> 2-Hydroxyethyl-ThPP + Enzyme N6-(lipoyl)lysine  (intracellular)
   Genes: Dred_0365 or Dred_0608 or Dred_2832

10. pyruvate:thiamin diphosphate acetaldehydetransferase (decarboxylating), EC 1.2.4.1, 2.2.1.6, 4.1.1.1
   H(+) + H(+) + pyruvate + Thiamine diphosphate <=> CO(2) + 2-Hydroxyethyl-ThPP  (intracellular)
   Genes: Dred_0281 or Dred_0282 or Dred_0284 or Dred_2896 or Dred_0365 or Dred_0608 or Dred_2832

11. pyruvate:ferredoxin 2-oxidoreductase (CoA-acetylating), EC 1.2.7.-, 1.2.7.1
   H(+) + CO(2) + reduced ferredoxin + acetyl-CoA(4-) <=> CoA + oxidized ferredoxin + pyruvate  (intracellular)
   Genes: Dred_0039 or Dred_0365 or Dred_0608 or Dred_2750 or Dred_2753 or Dred_2832 or Dred_2965 or Dred_3278 or MetaCyc_GHP6_62_MONOMER or MetaCyc_GHP6_2903_MONOMER

12. Pyruvate:carbon-dioxide ligase (ADP-forming), EC 6.4.1.1
   pyruvate + ATP + bicarbonate <=> H(+) + oxaloacetate + ADP + phosphate  (intracellular)
   Genes: Dred_1064

13. (S)-malate:NAD+ oxidoreductase, EC 1.1.1.299, 1.1.1.37, 1.1.1.38
   H(+) + NADH(2-) + oxaloacetate <=> NAD(+) + (S)-malate  (intracellular)
   Genes: Dred_1867 or MetaCyc_GHP6_1923_MONOMER

14. (S)-malate hydro-lyase (fumarate-forming), EC 4.2.1.2
   H2O + fumarate(2-) <=> (S)-malate  (intracellular)
   Genes: Dred_1871 or Dred_1872 or MetaCyc_GHP6_1928_MONOMER

15. acetyl-CoA:oxaloacetate C-acetyltransferase (thioester-hydrolysing), EC 2.3.3.1, 2.3.3.3, 4.1.3.7
   H2O + acetyl-CoA(4-) + oxaloacetate <=> H(+) + CoA + citrate  (intracellular)

16. citrate hydro-lyase (cis-aconitate-forming), EC 4.2.1.3, 4.2.1.4
   H2O + cis-aconitate(3-) <=> citrate  (intracellular)
   Genes: MetaCyc_GHP6_2405_MONOMER

17. ATP:oxaloacetate carboxy-lyase (transphosphorylating;phosphoenolpyruvate-forming), EC 4.1.1.49
   CO(2) + ADP + phosphoenolpyruvate <=> ATP + oxaloacetate  (intracellular)

18. Isocitrate:NADP+ oxidoreductase, EC 1.1.1.42
   H(+) + oxalatosuccinate(3-) + NADPH <=> NADP(+) + isocitrate(3-)  (intracellular)
   Genes: Dred_3254

19. Succinate:ubiquinone oxidoreductase, EC 1.3.5.1
   succinate(2-) + Ubiquinone <=> Ubiquinol + fumarate(2-)  (intracellular)
   Genes: Dred_1868 or Dred_1869 or Dred_1870

Genes: Dred_0365, Dred_0608, Dred_2832, Dred_0047, Dred_0048, Dred_0049, Dred_0050, Dred_2824, Dred_2825, Dred_3254, Dred_1871, Dred_1872, MetaCyc_GHP6_1928_MONOMER, Dred_1867, MetaCyc_GHP6_1923_MONOMER, Dred_0281, Dred_0282, Dred_0284, Dred_2896, Dred_0039, Dred_2750, Dred_2753, Dred_2965, Dred_3278, MetaCyc_GHP6_62_MONOMER, MetaCyc_GHP6_2903_MONOMER, Dred_1064, Dred_1868, Dred_1869, Dred_1870, MetaCyc_GHP6_2405_MONOMER

Subsystem: Citrate cycle (TCA cycle)